A KEGG organism pathway
Organism: Limnohabitans sp. MORI2 (Prokaryotes > Bacteria > Betaproteobacteria > Limnohabitans)
Genes are placed on KEGG's reference pathway by orthology. The organism may not use every step.
Only part of this genome's gene assignments is listed here.

Reaction sequence 1
1. Octanoyl-[acp] => [Lipoyl-carrier protein E2]-N6-octanoyl-L-lysine. Octanoyl-[acp] + Lipoyl-carrier protein E2 <=> [Lipoyl-carrier protein E2]-N6-octanoyl-L-lysine + Acyl-carrier protein (R12427, EC 2.3.1.181). Catalysed by lipoyl(octanoyl) transferase: lipB (LMORI2_01630).
2. [Lipoyl-carrier protein E2]-N6-octanoyl-L-lysine => Enzyme N6-(dihydrolipoyl)lysine. [Lipoyl-carrier protein E2]-N6-octanoyl-L-lysine + [Fe-S] cluster scaffold protein carrying a [4Fe-4S]2+ cluster + 2 S-Adenosyl-L-methionine + 2 Reduced [2Fe-2S] ferredoxin + 8 H+ <=> Enzyme N6-(dihydrolipoyl)lysine + [Fe-S] cluster scaffold protein + 2 Hydrogen sulfide + 4 Fe2+ + 2 L-Methionine + 2 5'-Deoxyadenosine + 2 Oxidized [2Fe-2S] ferredoxin (R12423, EC 2.8.1.8). Catalysed by lipoyl synthase: lipA (LMORI2_01620).
3. From the substrate of step 1: Octanoyl-[acp] => [Glycine cleavage system H]-N6-octanoyl-L-lysine. Octanoyl-[acp] + Glycine cleavage system H <=> [Glycine cleavage system H]-N6-octanoyl-L-lysine + Acyl-carrier protein (R12428, EC 2.3.1.181). Catalysed by lipoyl(octanoyl) transferase: lipB.
4. [Glycine cleavage system H]-N6-octanoyl-L-lysine => Dihydrolipoylprotein. [Glycine cleavage system H]-N6-octanoyl-L-lysine + [Fe-S] cluster scaffold protein carrying a [4Fe-4S]2+ cluster + 2 S-Adenosyl-L-methionine + 2 Reduced [2Fe-2S] ferredoxin + 8 H+ <=> Dihydrolipoylprotein + [Fe-S] cluster scaffold protein + 2 Hydrogen sulfide + 4 Fe2+ + 2 L-Methionine + 2 5'-Deoxyadenosine + 2 Oxidized [2Fe-2S] ferredoxin (R12424, EC 2.8.1.8). Catalysed by lipoyl synthase: lipA.

Further reactions
Pyruvate + Thiamin diphosphate => 2-(alpha-Hydroxyethyl)thiamine diphosphate. Pyruvate + Thiamin diphosphate <=> 2-(alpha-Hydroxyethyl)thiamine diphosphate + CO2 (R00014, EC 1.2.4.1). Catalysed by pyruvate dehydrogenase E1 component: aceE (LMORI2_14020).
2-(alpha-Hydroxyethyl)thiamine diphosphate + Enzyme N6-(lipoyl)lysine <=> [Dihydrolipoyllysine-residue acetyltransferase] S-acetyldihydrolipoyllysine + Thiamin diphosphate (R03270, EC 1.2.4.1). Catalysed by pyruvate dehydrogenase E1 component: aceE.
[Dihydrolipoyllysine-residue acetyltransferase] S-acetyldihydrolipoyllysine => Acetyl-CoA + Enzyme N6-(dihydrolipoyl)lysine. Acetyl-CoA + Enzyme N6-(dihydrolipoyl)lysine <=> CoA + [Dihydrolipoyllysine-residue acetyltransferase] S-acetyldihydrolipoyllysine (R02569, EC 2.3.1.12). Catalysed by pyruvate dehydrogenase E2 component (dihydrolipoyllysine-residue acetyltransferase): aceF (LMORI2_14010).
2-Oxoglutarate + Thiamin diphosphate => 3-Carboxy-1-hydroxypropyl-ThPP. 2-Oxoglutarate + Thiamin diphosphate <=> 3-Carboxy-1-hydroxypropyl-ThPP + CO2 (R00621, EC 1.2.4.2). Catalysed by 2-oxoglutarate dehydrogenase E1 component: sucA (LMORI2_13750).
3-Carboxy-1-hydroxypropyl-ThPP + Enzyme N6-(lipoyl)lysine <=> [Dihydrolipoyllysine-residue succinyltransferase] S-succinyldihydrolipoyllysine + Thiamin diphosphate (R03316, EC 1.2.4.2). Catalysed by 2-oxoglutarate dehydrogenase E1 component: sucA.
[Dihydrolipoyllysine-residue succinyltransferase] S-glutaryldihydrolipoyllysine => Enzyme N6-(dihydrolipoyl)lysine + Glutaryl-CoA. Glutaryl-CoA + Enzyme N6-(dihydrolipoyl)lysine <=> CoA + [Dihydrolipoyllysine-residue succinyltransferase] S-glutaryldihydrolipoyllysine (R02571, EC 2.3.1.61). Catalysed by 2-oxoglutarate dehydrogenase E2 component (dihydrolipoamide succinyltransferase): sucB (LMORI2_13740).
[Dihydrolipoyllysine-residue succinyltransferase] S-succinyldihydrolipoyllysine => Succinyl-CoA + Enzyme N6-(dihydrolipoyl)lysine. Succinyl-CoA + Enzyme N6-(dihydrolipoyl)lysine <=> CoA + [Dihydrolipoyllysine-residue succinyltransferase] S-succinyldihydrolipoyllysine (R02570, EC 2.3.1.61). Catalysed by 2-oxoglutarate dehydrogenase E2 component (dihydrolipoamide succinyltransferase): sucB.

Other genes on the map
gcvH (LMORI2_16390): glycine cleavage system H protein [K02437]

The pathway described above: Lipoic acid metabolism - Limnohabitans sp. MORI2
KEGG pathway limm00785
Class: Metabolism > Metabolism of cofactors and vitamins

Modules complete in this genome
Lipoic acid biosynthesis, plants and bacteria, octanoyl-ACP => dihydrolipoyl-E2/H (M00881)
